bsubtilis (hollowjellyfish0405/GEM-Analysis-gapseq-AlphaGEM-Zebrafish): sucrose degradation II (sucrose synthase)
Organism: an organism or community that the file does not name
13 reactions and 7 genes.

- UTP + Glucose-1-phosphate <-> PPi + UDP-glucose in the cytosol. UTP:alpha-D-glucose-1-phosphate uridylyltransferase (EC 2.7.7.64, 2.7.7.9), encoded by sp_O31822_O31822 or sp_P42407_P42407 or sp_Q05852_Q05852.
- ATP + D-Fructose -> H+ + ADP + D-fructose-6-phosphate in the cytosol. ATP:D-fructose 6-phosphotransferase (EC 2.7.1.4), encoded by sp_O05510_O05510.
- D-glucose-6-phosphate <-> D-fructose-6-phosphate in the cytosol. D-glucose-6-phosphate aldose-ketose-isomerase (EC 5.3.1.9), encoded by sp_P80860_P80860.
- beta-D-Glucose 6-phosphate <-> D-fructose-6-phosphate in the cytosol. beta-D-Glucose 6-phosphate ketol-isomerase (EC 5.3.1.9), encoded by sp_P80860_P80860.
- Glucose-1-phosphate <-> D-glucose-6-phosphate in the cytosol. alpha-D-Glucose 1-phosphate 1,6-phosphomutase (EC 5.4.2.2, 2.7.5.1), encoded by sp_P18159_P18159.
- D-glucose-6-phosphate <-> beta-D-Glucose 6-phosphate in the cytosol. alpha-D-Glucose 6-phosphate ketol-isomerase (EC 5.3.1.9), encoded by sp_P80860_P80860.
- Glucose-1-phosphate <-> beta-D-Glucose 6-phosphate in the cytosol. alpha-D-glucose 1,6-phosphomutase (EC 5.4.2.2, 2.7.5.1), encoded by sp_P18159_P18159.
- Ribose 1-phosphate <-> ribose-5-phosphate in the cytosol. D-Ribose 1,5-phosphomutase (EC 5.4.2.7, 2.7.5.6), encoded by sp_P18159_P18159 or sp_P46353_P46353.
- alpha-D-Hexose 1-phosphate <-> alpha-D-Hexose 6-phosphate in the cytosol. alpha-D-Hexose 1-phosphate 1,6-phosphomutase (EC 5.4.2.2, 2.7.5.1), encoded by sp_P18159_P18159.
- ATP + D-Fructose -> H+ + ADP + 6-O-phosphonato-beta-D-fructofuranose in the cytosol. ATP:D-fructose 6-phosphotransferase (EC 2.7.1.4), encoded by sp_O05510_O05510.
- 6-O-phosphonato-alpha-D-glucopyranose <-> 6-O-phosphonato-beta-D-fructofuranose in the cytosol. alpha-D-Glucose 6-phosphate ketol-isomerase (EC 5.3.1.9), encoded by sp_P80860_P80860.
- Ribose 1-phosphate <-> alpha-D-Ribose 5-phosphate in the cytosol. D-Ribose 1,5-phosphomutase (EC 5.4.2.7, 2.7.5.6), encoded by sp_P18159_P18159 or sp_P46353_P46353.
- ATP + FRUCTOSE -> H+ + ADP + 6-O-phosphonato-beta-D-fructofuranose in the cytosol. ATP:D-fructose 6-phosphotransferase (EC 2.7.1.4), encoded by sp_O05510_O05510.